Lactobacillus plantarum WHE 92 (Tjmoutinho/Lactobacillus): Streptomycin biosynthesis
Organism: Lactiplantibacillus plantarum WHE 92
3 reactions and 5 genes.
The model file names no subsystems; reactions are grouped by the subsystem or pathway that their identifiers have in BiGG, VMH, KEGG or MetaCyc, so a group may be only a fragment of its pathway.

1. 1D-myo-Inositol 3-phosphate phosphohydrolase, EC 3.1.3.25
   H2O + Inositol 3-phosphate => Phosphate + L-Inositol  (cytosol)
   Genes: 1390373_._4_._peg_._181

2. ATP:streptomycin 6-phosphotransferase, EC 2.7.1.72
   ATP + Streptomycin <=> ADP + Streptomycin 6-phosphate  (cytosol)
   Genes: 1390373_._4_._peg_._1697 or 1390373_._4_._peg_._3483 or 1390373_._4_._peg_._3484

3. ATP:D-glucose 6-phosphotransferase, EC 2.7.1.1, 2.7.1.2
   ATP + D-Glucose <=> ADP + H+ + D-glucose-6-phosphate  (cytosol)
   Genes: 1390373_._4_._peg_._584